Path2Models BMID000000141154: Glyoxylate and dicarboxylate metabolism
Organism: Haemophilus parainfluenzae (strain T3T1)
18 reactions and 17 genes.
The model assigns no subsystems; reactions are grouped by the KEGG pathway of their KEGG reaction, so a group may be only a fragment of its pathway. Arrows are two-way because the pipeline did not curate directions.

1. L-Glutamate:ammonia ligase (ADP-forming) (MNXR32767_i), EC 6.3.1.2
   H(+) + L-glutamine zwitterion + ADP + phosphate <-> NH4(+) + ATP + L-glutamate  (intracellular)
   Genes: PARA_02880 or MetaCyc_GH07_288_MONOMER

2. glycine synthase (MNXR2758_i), EC 1.4.4.2, 1.8.1.4, 2.1.2.10
   glycine + (6S)-5,6,7,8-tetrahydrofolate + NAD(+) <-> NADH(2-) + CO(2) + NH4(+) + (6R)-5,10-methylenetetrahydrofolate  (intracellular)
   Genes: MetaCyc_GH07_1987_MONOMER

3. Formate:NAD+ oxidoreductase (MNXR2200_i), EC 1.2.1.2
   formate + NAD(+) <-> NADH(2-) + CO(2)  (intracellular)
   Genes: PARA_13680 or PARA_13690 or PARA_17740 or PARA_17750 or MetaCyc_GH07_1825_MONOMER

4. (S)-malate:NAD+ oxidoreductase (MNXR3464_i), EC 1.1.1.299, 1.1.1.37, 1.1.1.38
   H(+) + NADH(2-) + oxaloacetate <-> NAD(+) + (S)-malate  (intracellular)
   Genes: PARA_14070 or MetaCyc_GH07_1444_MONOMER

5. acetyl-CoA:glyoxylate C-acetyltransferase (thioester-hydrolysing, carboxymethyl-forming) (MNXR3388_i), EC 2.3.3.9, 4.1.3.2
   H2O + acetyl-CoA(4-) + glyoxylate <-> H(+) + CoA + (S)-malate  (intracellular)

6. D-Glycerate:NAD+ 2-oxidoreductase (MNXR2769_i), EC 1.1.1.26, 1.1.1.29, 1.1.1.79, 1.1.1.81
   H(+) + NADH(2-) + 3-hydroxypyruvate <-> D-glycerate + NAD(+)  (intracellular)
   Genes: PARA_14500

7. D-Glycerate:NADP+ 2-oxidoreductase (MNXR3016_i), EC 1.1.1.79, 1.1.1.81, 1.1.1.92
   H(+) + 3-hydroxypyruvate + NADPH <-> D-glycerate + NADP(+)  (intracellular)
   Genes: PARA_14500

8. glycolate:NADP+ oxidoreductase (MNXR2760_i), EC 1.1.1.26, 1.1.1.79
   H(+) + NADPH + glyoxylate <-> glycolate + NADP(+)  (intracellular)
   Genes: PARA_14500

9. 2-Phosphoglycolate phosphohydrolase (MNXR4193_i), EC 3.1.3.18
   H2O + 2-phosphonatoglycolate(3-) <-> glycolate + phosphate  (intracellular)
   Genes: PARA_03890 or MetaCyc_GH07_389_MONOMER

10. Glycolate:NAD+ oxidoreductase (MNXR2759_i), EC 1.1.1.26, 1.1.1.29, 1.1.1.79
   H(+) + NADH(2-) + glyoxylate <-> glycolate + NAD(+)  (intracellular)
   Genes: PARA_14500

11. Glycolate:oxygen 2-oxidoreductase (MNXR2764_i), EC 1.1.3.-, 1.1.3.15
   hydrogen peroxide + glyoxylate <-> glycolate + dioxygen  (intracellular)
   Genes: PARA_14500

12. glycolate:acceptor 2-oxidoreductase (MNXR56637_i), EC 1.1.99.14
   AH2 + glyoxylate <-> glycolate + an oxidized electron acceptor  (intracellular)
   Genes: PARA_14500

13. hydrogen-peroxide:hydrogen-peroxide oxidoreductase (MNXR1045_i), EC 1.11.1.21, 1.11.1.6
   2 H2O + dioxygen <-> 2 hydrogen peroxide  (intracellular)

14. 5,10-Methylenetetrahydrofolate:glycine hydroxymethyltransferase (MNXR2619_i), EC 2.1.2.1
   (6R)-5,10-methylenetetrahydrofolate + H2O + glycine <-> L-serine + (6S)-5,6,7,8-tetrahydrofolate  (intracellular)
   Genes: PARA_01610 or MetaCyc_GH07_160_MONOMER

15. L-Serine:glyoxylate aminotransferase (MNXR5465_i), EC 2.6.1.45
   L-serine + glyoxylate <-> glycine + 3-hydroxypyruvate  (intracellular)
   Genes: PARA_01610

16. 10-Formyltetrahydrofolate amidohydrolase (MNXR2317_i), EC 3.5.1.10
   H2O + 10-formyltetrahydrofolate(2-) <-> H(+) + formate + (6S)-5,6,7,8-tetrahydrofolate  (intracellular)
   Genes: PARA_18010 or MetaCyc_GH07_1848_MONOMER

17. citrate hydro-lyase (cis-aconitate-forming) (MNXR443_i), EC 4.2.1.3, 4.2.1.4
   H2O + cis-aconitate(3-) <-> citrate  (intracellular)

18. acetyl-CoA:oxaloacetate C-acetyltransferase (thioester-hydrolysing) (MNXR1298_i), EC 2.3.3.1, 2.3.3.3, 4.1.3.7
   H2O + acetyl-CoA(4-) + oxaloacetate <-> H(+) + CoA + citrate  (intracellular)